AGORA 1.03 Anaerotruncus colihominis DSM 17241: Butanoate metabolism
Organism: Anaerotruncus colihominis DSM 17241
7 reactions and 6 genes.

- crotonoyl-CoA(4-) + H+ + NADH -> Butanoyl-CoA + NAD+ in the cytosol. acyl-CoA dehydrogenase (butanoyl-CoA), encoded by 445972.6.peg.1355 or 445972.6.peg.3835.
- crotonoyl-CoA(4-) + Oxidized ferredoxin + 2 H+ + 2 NADH <-> Butanoyl-CoA + Reduced ferredoxin + 2 NAD+ in the cytosol. Conversion of crotonoyl-CoA to butyryl-CoA by Bcd-Etf complex, no gene assigned.
- Butanoyl-CoA + phosphate <-> Butanoyl phosphate + CoA in the cytosol. Phosphate butyryltransferase (EC 2.3.1.19), encoded by 445972.6.peg.3726.
- ATP + butyrate <-> ADP + Butanoyl phosphate in the cytosol. Butyrate kinase, reversible (EC 2.7.2.7), encoded by 445972.6.peg.3727 or 445972.6.peg.477.
- Reduced ferredoxin [cytosol] + NAD+ [cytosol] <-> Oxidized ferredoxin [cytosol] + H+ [extracellular space] + NADH [cytosol]. Ferredoxin:NAD oxidoreductase, generating a proton motive force, no gene assigned.
- Acetoacetyl-CoA + H+ + NADPH -> (S)-3-hydroxybutanoyl-CoA(4-) + NADP+ in the cytosol. acetoacetyl-CoA reductase reversible, encoded by 445972.6.peg.3836.
- (S)-3-hydroxybutanoyl-CoA(4-) <-> (R)-3-hydroxybutanoyl-CoA(4-) in the cytosol. (S)-3-Hydroxybutanoyl-coa[c] 3-epimerase, no gene assigned.